Methane metabolism in Fusobacterium nucleatum
Subsystem of 155615.5 (emmamglass/PATHGENN), a genome-scale metabolic model of Fusobacterium nucleatum. It holds 4 reactions and 5 genes.
The model file names no subsystems; reactions are grouped by the subsystem or pathway that their identifiers have in BiGG, VMH, KEGG or MetaCyc, so a group may be only a fragment of its pathway.
Gene identifiers with a prefix, such as dax:FDQ92_14660, appear to be sequence matches in KEGG and can belong to other species.

1. Formate dehydrogenase (NADP+), EC 1.17.1.10, 1.2.1.43
   NADP + Formate -> NADPH + CO2  (cytosol)
   Genes: dax:FDQ92_14660

2. Fructose-Bisphosphate Aldolase, Putative, EC 4.1.2.13
   Glycerone-phosphate + Glyceraldehyde3-phosphate <-> D-fructose-1,6-bisphosphate  (cytosol)
   Genes: fus:HMPREF0409_01181

3. Fructose-1,6-Bisphosphatase, Putative / D-Fructose-1,6-Bisphosphate 1-Phosphohydrolase, Putative / Fbpase, Putative, EC 3.1.3.11
   H2O + D-fructose-1,6-bisphosphate <-> Phosphate + D-fructose-6-phosphate  (cytosol)
   Genes: fnt:HMPREF0405_00632 or fnc:HMPREF0946_00279

4. Phosphofructokinase, EC 2.7.1.11
   ATP + D-fructose-6-phosphate <-> ADP + H+ + D-fructose-1,6-bisphosphate  (cytosol)
   Genes: fnc:HMPREF0946_01975

Genes: dax:FDQ92_14660, fnt:HMPREF0405_00632, fnc:HMPREF0946_00279, fus:HMPREF0409_01181, fnc:HMPREF0946_01975